One subsystem of TRUNC_050 (petemeng/metagenomics-best-practices), a genome-scale metabolic model of an organism or community that the file does not name: 3 reactions and 1 gene.

reaction | equation | compartment | EC | gene rule | PMID
(R)-Glycerate:NAD+ oxidoreductase | H+ + Tartronate semialdehyde + NADH -> NAD + Glycerate | cytosol | 1.1.1.60 | TRUNC_050__k141_21507_34 | -
ATP:(R)-glycerate 2-phosphotransferase | ATP + Glycerate -> H+ + ADP + 2-Phospho-D-glycerate | cytosol | 2.7.1.165 | - | -
(R)-Glycerate:NADP+ oxidoreductase | H+ + Tartronate semialdehyde + NADPH -> NADP + Glycerate | cytosol | 1.1.1.60 | TRUNC_050__k141_21507_34 | -

Subsystem: D-glucarate degradation I